One subsystem of Clostridium_sp__ASF356_SEED_model (gregmedlock/bagm), a genome-scale metabolic model of Clostridium sp. MD294: 33 reactions and 35 genes.
The model file names no subsystems; reactions are grouped by the subsystem or pathway that their identifiers have in BiGG, VMH, KEGG or MetaCyc, so a group may be only a fragment of its pathway.

1. ATP:CMP phosphotransferase, EC 2.7.4.14, 2.7.4.25
   ATP + CMP + H+ ⇌ ADP + CDP  (cytosol_0)
   Genes: fig|97138.36.peg.1645 or fig|97138.36.peg.1692 or fig|97138.36.peg.1243 or fig|97138.36.peg.2625

2. ATP dCMP phosphotransferase, EC 2.7.4.14, 2.7.4.25
   ATP + H+ + dCMP ⇌ ADP + dCDP  (cytosol_0)
   Genes: fig|97138.36.peg.1645 or fig|97138.36.peg.2625 or fig|97138.36.peg.1243 or fig|97138.36.peg.1692

3. dCMP aminohydrolase, EC 3.5.4.12
   H2O + H+ + dCMP → NH3 + dUMP  (cytosol_0)
   Genes: fig|97138.36.peg.866

4. dCTP aminohydrolase (dUMP-forming), EC 3.5.4.30
   2 H2O + dCTP ⇌ PPi + NH3 + H+ + dUMP  (cytosol_0)
   Genes: fig|97138.36.peg.1302

5. ATP dUMP phosphotransferase, EC 2.7.4.4, 2.7.4.9
   ATP + H+ + dUMP ⇌ ADP + dUDP  (cytosol_0)
   Genes: fig|97138.36.peg.2037 or fig|97138.36.peg.576

6. 5,10-Methylenetetrahydrofolate:dUMP C-methyltransferase, EC 2.1.1.45
   5-10-Methylenetetrahydrofolate + dUMP → dTMP + Dihydrofolate  (cytosol_0)
   Genes: fig|97138.36.peg.2481

7. Orotidine 5 phosphate diphosphate phospho alpha D ribosyl transferase, EC 2.4.2.10
   PRPP + Orotate → PPi + H+ + Orotidylic acid  (cytosol_0)
   Genes: fig|97138.36.peg.1781 or fig|97138.36.peg.1442

8. orotidine 5 phosphate carboxy lyase UMP forming, EC 4.1.1.23
   H+ + Orotidylic acid → CO2 + UMP  (cytosol_0)
   Genes: fig|97138.36.peg.1285

9. ATP UMP phosphotransferase, EC 2.7.4.14, 2.7.4.22, 2.7.4.4
   ATP + H+ + UMP ⇌ ADP + UDP  (cytosol_0)
   Genes: fig|97138.36.peg.2037 or fig|97138.36.peg.2386 or fig|97138.36.peg.576

10. (S)-Dihydroorotate amidohydrolase, EC 3.5.2.3
   H2O + S-Dihydroorotate ⇌ H+ + N-Carbamoyl-L-aspartate  (cytosol_0)
   Genes: fig|97138.36.peg.2166 or fig|97138.36.peg.554

11. 5,6-Dihydrouracil:NAD+ oxidoreductase, EC 1.3.1.1
   NAD + Hydrouracil ⇌ NADH + H+ + Uracil  (cytosol_0)
   Genes: fig|97138.36.peg.2100

12. UMP diphosphate phospho alpha D ribosyltransferase, EC 2.4.2.9
   Uracil + PRPP → PPi + H+ + UMP  (cytosol_0)
   Genes: unknown gene and fig|97138.36.peg.1489

13. Uridine phosphate alpha D ribosyltransferase, EC 2.4.2.2, 2.4.2.3
   Phosphate + Uridine ⇌ Uracil + Ribose 1-phosphate  (cytosol_0)
   Genes: fig|97138.36.peg.447

14. deoxyuridine:orthophosphate 2-deoxy-D-ribosyltransferase, EC 2.4.2.1, 2.4.2.23, 2.4.2.3
   Phosphate + Deoxyuridine ⇌ Uracil + deoxyribose-1-phosphate  (cytosol_0)
   Genes: fig|97138.36.peg.630 or fig|97138.36.peg.447

15. Cytidine:orthophosphate alpha-D-ribosyltransferase, EC 2.4.2.2
   Phosphate + Cytidine ⇌ Cytosine + Ribose 1-phosphate  (cytosol_0)
   Genes: fig|97138.36.peg.447

16. P1 P4 bis5 uridyl tetraphosphate uridylohydrolase, EC 3.6.1.17
   H2O + UppppU → UTP + H+ + UMP  (cytosol_0)
   Genes: fig|97138.36.peg.1127

17. UTP L glutamine amido ligase ADP forming, EC 6.3.4.2
   H2O + ATP + L-Glutamine + UTP → ADP + Phosphate + L-Glutamate + CTP + 2 H+  (cytosol_0)
   Genes: fig|97138.36.peg.1494 or fig|97138.36.peg.1148

18. 2 Deoxyuridine 5 triphosphate oxydized thioredoxin 2 oxidoreductase, EC 1.17.4.2
   CTP + trdrd → H2O + dCTP + trdox  (cytosol_0)
   Genes: fig|97138.36.peg.371 or fig|97138.36.peg.1595

19. NADPH oxidized thioredoxin oxidoreductase, EC 1.6.4.5, 1.8.1.9
   NADPH + H+ + trdox ⇌ NADP + trdrd  (cytosol_0)
   Genes: fig|97138.36.peg.2187

20. 2 Deoxyuridine 5 triphosphate oxydized thioredoxin 2 oxidoreductase, EC 1.17.4.2
   UTP + trdrd → H2O + dUTP + trdox  (cytosol_0)
   Genes: fig|97138.36.peg.371 or fig|97138.36.peg.1595

21. dUTP nucleotidohydrolase, EC 3.6.1.19, 3.6.1.23
   H2O + dUTP → PPi + 2 H+ + dUMP  (cytosol_0)
   Genes: fig|97138.36.peg.369 or fig|97138.36.peg.2354

22. UTP:ammonia ligase(ADP-forming), EC 6.3.4.2
   ATP + NH3 + UTP ⇌ ADP + Phosphate + CTP + 2 H+  (cytosol_0)
   Genes: fig|97138.36.peg.1494 or fig|97138.36.peg.1148

23. hydrogen carbonate L glutamine amido ligase ADP forming carbamate phosphorylating, EC 6.3.5.5
   H2O + 2 ATP + L-Glutamine + H2CO3 → 2 ADP + Phosphate + L-Glutamate + 2 H+ + Carbamoylphosphate  (cytosol_0)
   Genes: fig|97138.36.peg.1985 and fig|97138.36.peg.1986

24. Carbamoyl-phosphate:L-aspartate carbamoyltransferase, EC 2.1.3.2
   L-Aspartate + Carbamoylphosphate → Phosphate + H+ + N-Carbamoyl-L-aspartate  (cytosol_0)
   Genes: fig|97138.36.peg.553 or fig|97138.36.peg.2165

25. Deoxycytidine aminohydrolase, EC 3.5.4.14, 3.5.4.5
   H2O + H+ + Deoxycytidine → NH3 + Deoxyuridine  (cytosol_0)
   Genes: fig|97138.36.peg.1302 or fig|97138.36.peg.244

26. 5,6-Dihydrouracil amidohydrolase, EC 3.5.2.2
   H2O + Hydrouracil → H+ + 3-Ureidopropanoate  (cytosol_0)
   Genes: fig|97138.36.peg.2012 or fig|97138.36.peg.368

27. N-Carbamoyl-beta-alanine amidohydrolase, EC 3.5.1.6
   H2O + 2 H+ + 3-Ureidopropanoate → CO2 + NH3 + beta-Alanine  (cytosol_0)
   Genes: fig|97138.36.peg.2011

28. 5,6-Dihydrothymine:NAD+ oxidoreductase, EC 1.3.1.1
   NAD + Dihydrothymine ⇌ NADH + H+ + Thymine  (cytosol_0)
   Genes: fig|97138.36.peg.2100

29. 5,6-Dihydrothymine amidohydrolase, EC 3.5.2.2
   H2O + Dihydrothymine → H+ + 3-Ureidoisobutyrate  (cytosol_0)
   Genes: fig|97138.36.peg.2012 or fig|97138.36.peg.368

30. 3-Ureidoisobutyrate amidohydrolase, EC 3.5.1.6
   H2O + 2 H+ + 3-Ureidoisobutyrate → CO2 + NH3 + 3-Aminoisobutanoate  (cytosol_0)
   Genes: fig|97138.36.peg.2011

31. UTP:cytidine 5'-phosphotransferase, EC 2.7.1.48
   H+ + CMP + UDP → Cytidine + UTP  (cytosol_0)
   Genes: unknown gene

32. ITP:cytidine 5'-phosphotransferase, EC 2.7.1.48
   ITP + Cytidine ⇌ CMP + H+ + IDP  (cytosol_0)
   Genes: fig|97138.36.peg.1645 or fig|97138.36.peg.1692 or fig|97138.36.peg.2625 or fig|97138.36.peg.1243

33. Cytidine aminohydrolase, EC 3.5.4.5
   H2O + H+ + Cytidine → NH3 + Uridine  (cytosol_0)
   Genes: fig|97138.36.peg.1302 or fig|97138.36.peg.244

Subsystem: Pyrimidine metabolism